bg11-EX_photon_e478.046-treatment_1h_31.5Context_Model (extrevaro/e-merlin): Porphyrin and chlorophyll metabolism
Organism: an organism or community that the file does not name
19 reactions and 18 genes.
The model file names no subsystems; reactions are grouped by the subsystem or pathway that their identifiers have in BiGG, VMH, KEGG or MetaCyc, so a group may be only a fragment of its pathway.

1. Cob(I)yrinic acid a,c-diamide adenosyltransferase (CYRDAAT), EC 2.5.1.17
   ATP C10H12N5O13P3 + H+ + Cob(I)yrinate a,c diamide => Adenosyl cobyrinate diamide + Inorganic triphosphate  (cytosol)
   Genes: SGL_RS08905

2. Precorrin-6A reductase (PC6AR), EC 1.3.1.54
   H+ + NADPH + Precorrin 6A => NADP+ + Precorrin 6B  (cytosol)
   Genes: SGL_RS02595

3. Precorrin-6Y C5,15-methyltransferase (decarboxylating) (PC6YM), EC 2.1.1.132
   2 S-Adenosyl-L-methionine + Precorrin 6B => 2 H+ + CO2 + 2 S-Adenosyl-L-homocysteine + Precorrin 8  (cytosol)
   Genes: SGL_RS07105 or SGL_RS15745

4. Mg-protoporphyrin IX magnesium-lyase (MPML), EC 6.6.1.1
   H2O + ATP C10H12N5O13P3 + Magnesium + Protoporphyrin <=> ADP C10H12N5O10P2 + 3 H+ + Phosphate + Magnesium protoporphyrin  (cytosol)
   Genes: SGL_RS02940 and SGL_RS04275 and SGL_RS04915

5. S-adenosyl-L-methionine magnesium-protoporphyrin-IX O-methyltransferase (MPOMT), EC 2.1.1.11
   S-Adenosyl-L-methionine + Magnesium protoporphyrin => S-Adenosyl-L-homocysteine + Magnesium protoporphyrin monomethyl ester  (cytosol)
   Genes: SGL_RS16610

6. magnesium-protoporphyrin-IX 13-monomethyl ester,NADPH oxygen oxidoreductase (hydroxylating) (MPOMC1), EC 1.14.13.81
   H+ + NADPH + O2 + Magnesium protoporphyrin monomethyl ester => H2O + NADP+ + 13(1)-Hydroxy-magnesium-protoporphyrin IX 13-monomethyl ester  (cytosol)
   Genes: SGL_RS01895 or SGL_RS10390

7. Magnesium-protoporphyrin-IX 13-monomethyl ester,NADPH oxygen oxidoreductase (hydroxylating) (MPOMMM), EC 1.14.13.81
   H+ + NADPH + O2 + 13(1)-Hydroxy-magnesium-protoporphyrin IX 13-monomethyl ester => 2 H2O + NADP+ + 13(1)-Oxo-magnesium-protoporphyrin IX 13-monomethyl ester  (cytosol)
   Genes: SGL_RS01895 or SGL_RS10390

8. Magnesium-protoporphyrin-IX 13-monomethyl ester NADPH oxygen oxidoreductase (hydroxylating) (MPOMOR), EC 1.14.13.81
   H+ + NADPH + O2 + 13(1)-Oxo-magnesium-protoporphyrin IX 13-monomethyl ester => 2 H2O + NADP+ + Divinylprotochlorophyllide  (cytosol)
   Genes: SGL_RS01895 or SGL_RS10390

9. Divinyl protochlorophyllide a 8-vinyl-reductase (DVOCHR), EC 1.3.1.75
   H+ + NADPH + Divinylprotochlorophyllide => NADP+ + Protochlorophyllide  (cytosol)
   Genes: SGL_RS12255

10. Protochlorophyllide oxidoreductase (POR_1), EC 1.3.1.33
   H+ + NADPH + Protochlorophyllide => NADP+ + Chlorophyllide a  (cytosol)
   Genes: SGL_RS15440

11. Chlorophyll a synthase (CHPHYS), EC 2.5.1.62
   H+ + Chlorophyllide a + Phytyl diphosphate => Diphosphate + Chlorophyll a  (cytosol)
   Genes: SGL_RS13885

12. magnesium-protoporphyrin-IX 13-monomethyl ester,NADPH (MPOMOR2)
   NADP+ + 13(1)-Oxo-magnesium-protoporphyrin IX 13-monomethyl ester => H+ + NADPH + Divinylprotochlorophyllide  (cytosol)
   Genes: SGL_RS14820

13. Magnesium-protoporphyrin-IX 13-monomethyl ester,NADPH (MPOMMM2)
   NADP+ + 13(1)-Hydroxy-magnesium-protoporphyrin IX 13-monomethyl ester => H+ + NADPH + 13(1)-Oxo-magnesium-protoporphyrin IX 13-monomethyl ester  (cytosol)
   Genes: SGL_RS14820

14. magnesium-protoporphyrin-IX 13-monomethyl ester,NADPH h2o oxidoreductase (hydroxylating) (MPOMC2)
   H2O + NADP+ + Magnesium protoporphyrin monomethyl ester => H+ + NADPH + 13(1)-Hydroxy-magnesium-protoporphyrin IX 13-monomethyl ester  (cytosol)
   Genes: SGL_RS14820

15. Precorrin-2 C20-methyltransferase (PC20M), EC 2.1.1.130
   S-Adenosyl-L-methionine + Dihydrosirohydrochlorin => H+ + S-Adenosyl-L-homocysteine + Precorrin 3 A  (cytosol)
   Genes: SGL_RS07635

16. Precorrin 3A + Oxygen <=> Precorrin 3B (R05217)
   H+ + 0.5 O2 + Precorrin 3 A => Precorrin 3B  (cytosol)

17. Precorrin-3B C17-methyltransferase (PC17M), EC 2.1.1.131
   S-Adenosyl-L-methionine + Precorrin 3B => 3 H+ + S-Adenosyl-L-homocysteine + Precorrin 4  (cytosol)
   Genes: SGL_RS03425

18. Precorrin-4 C11-methyltransferase (PC11M), EC 2.1.1.133
   S-Adenosyl-L-methionine + Precorrin 4 => H+ + S-Adenosyl-L-homocysteine + Precorrin 5  (cytosol)
   Genes: SGL_RS02505

19. Hydrogenobyrinate  <=> Hydrogenobyrinate a,c diamide (R05224_1)
   H2O + 2 ATP C10H12N5O13P3 + Reduced ferredoxin + 2 L-Glutamine + Hydrogenobyrinate => 2 ADP C10H12N5O10P2 + H+ + Diphosphate + 2 L-Glutamate + Oxidized ferredoxin + Hydrogenobyrinate a,c diamide  (cytosol)
   Genes: SGL_RS04180